Glyoxylate and dicarboxylate metabolism in Chlamydia trachomatis L2/434/Bu(i)
Subsystem of Path2Models BMID000000142145, a genome-scale metabolic model of Chlamydia trachomatis L2/434/Bu(i). It holds 7 reactions and 2 genes.
The model assigns no subsystems; reactions are grouped by the KEGG pathway of their KEGG reaction, so a group may be only a fragment of its pathway. Arrows are two-way because the pipeline did not curate directions.

1. citrate hydro-lyase (cis-aconitate-forming) (MNXR443_i), EC 4.2.1.3, 4.2.1.4
   H2O + cis-aconitate(3-) <=> citrate  (intracellular)

2. acetyl-CoA:oxaloacetate C-acetyltransferase (thioester-hydrolysing) (MNXR1298_i), EC 2.3.3.1, 2.3.3.3, 4.1.3.7
   H2O + acetyl-CoA(4-) + oxaloacetate <=> H(+) + CoA + citrate  (intracellular)

3. 10-Formyltetrahydrofolate amidohydrolase (MNXR2317_i), EC 3.5.1.10
   H2O + 10-formyltetrahydrofolate(2-) <=> H(+) + formate + (6S)-5,6,7,8-tetrahydrofolate  (intracellular)

4. 5,10-Methylenetetrahydrofolate:glycine hydroxymethyltransferase (MNXR2619_i), EC 2.1.2.1
   (6R)-5,10-methylenetetrahydrofolate + H2O + glycine <=> L-serine + (6S)-5,6,7,8-tetrahydrofolate  (intracellular)
   Genes: MetaCyc_GJU4_458_MONOMER

5. glycine synthase (MNXR2758_i), EC 1.4.4.2, 1.8.1.4, 2.1.2.10
   glycine + (6S)-5,6,7,8-tetrahydrofolate + NAD(+) <=> NADH(2-) + CO(2) + NH4(+) + (6R)-5,10-methylenetetrahydrofolate  (intracellular)
   Genes: MetaCyc_GJU4_588_MONOMER

6. (S)-malate:NAD+ oxidoreductase (MNXR3464_i), EC 1.1.1.299, 1.1.1.37, 1.1.1.38
   H(+) + NADH(2-) + oxaloacetate <=> NAD(+) + (S)-malate  (intracellular)

7. hydrogen-peroxide:hydrogen-peroxide oxidoreductase (MNXR1045_i), EC 1.11.1.21, 1.11.1.6
   2 H2O + dioxygen <=> 2 hydrogen peroxide  (intracellular)